Cardiolipin Biosynthesis CL(a-13:0/i-18:0/i-21:0/a-21:0) (SMP0047463, PW048369)

Organism: Homo sapiens
Category: Disease

Reactions and transport:
1. NADH + Dihydroxyacetone phosphate + Hydrogen Ion => NAD + Glycerol 3-phosphate; enzyme: Glycerol-3-phosphate dehydrogenase [NAD(+)], cytoplasmic (GPD1)
2. Anteisotridecanoyl-CoA + Glycerol 3-phosphate => Coenzyme A + LPA(a-13:0/0:0); enzyme: Glycerol-3-phosphate acyltransferase 1, mitochondrial (GPAM)
3. Isooctadecanoyl-CoA + LPA(a-13:0/0:0) => Coenzyme A + PA(a-13:0/i-18:0); enzyme: 1-acyl-sn-glycerol-3-phosphate acyltransferase epsilon (AGPAT5)
4. Cytidine triphosphate + PA(a-13:0/i-18:0) => CDP-DG(a-13:0/i-18:0) + Pyrophosphate; enzyme: Phosphatidate cytidylyltransferase 2 (CDS2); EC 2.7.7.41
5. CDP-DG(a-13:0/i-18:0) + Glycerol 3-phosphate => Cytidine monophosphate + PGP(a-13:0/i-18:0); enzyme: CDP-diacylglycerol--glycerol-3-phosphate 3-phosphatidyltransferase, mitochondrial (PGS1); EC 2.7.8.5
6. Water + PGP(a-13:0/i-18:0) => PG(a-13:0/i-18:0) + Phosphate; enzyme: Phosphatidylglycerophosphatase and protein-tyrosine phosphatase 1 (PTPMT1)
7. CDP-DG(i-21:0/a-21:0) + PG(a-13:0/i-18:0) => Cytidine monophosphate + CL(a-13:0/i-18:0/i-21:0/a-21:0); enzyme: Cardiolipin synthase (CRLS1)

Linked pathways:
Glycolysis via Dihydroxyacetone phosphate

Proteins:
Phosphatidate cytidylyltransferase 2 (CDS2, O95674); Cardiolipin synthase (CRLS1, Q9UJA2); CDP-diacylglycerol--glycerol-3-phosphate 3-phosphatidyltransferase, mitochondrial (PGS1, Q32NB8); Glycerol-3-phosphate acyltransferase 1, mitochondrial (GPAM, Q9HCL2); Glycerol-3-phosphate dehydrogenase [NAD(+)], cytoplasmic (GPD1, P21695); Phosphatidylglycerophosphatase and protein-tyrosine phosphatase 1 (PTPMT1, Q8WUK0); 1-acyl-sn-glycerol-3-phosphate acyltransferase epsilon (AGPAT5, Q9NUQ2)

Metabolites:
Anteisotridecanoyl-CoA; CDP-DG(a-13:0/i-18:0); CDP-DG(i-21:0/a-21:0); CL(a-13:0/i-18:0/i-21:0/a-21:0); Coenzyme A; Cytidine monophosphate; Cytidine triphosphate; Dihydroxyacetone phosphate; Glycerol 3-phosphate; Hydrogen Ion; Isooctadecanoyl-CoA; LPA(a-13:0/0:0); NAD; NADH; PA(a-13:0/i-18:0); PG(a-13:0/i-18:0); PGP(a-13:0/i-18:0); Phosphate; Pyrophosphate; Water

Summary:
Cardiolipin (CL) is an important component of the inner mitochondrial membrane where it constitutes about 20% of the total lipid composition. It is essential for the optimal function of numerous enzymes that are involved in mitochondrial energy metabolism. (Wikipedia) Cardiolipin biosynthesis occurs mainly in the mitochondria, but there also exists an alternative synthesis route for CDP-diacylglycerol that takes place in the endoplasmic reticulum. This second route may supplement this pathway. All membrane-localized enzymes are coloured dark green in the image. First, dihydroxyacetone phosphate (or glycerone phosphate) from glycolysis is used by the cytosolic enzyme glycerol-3-phosphate dehydrogenase [NAD(+)] to synthesize sn-glycerol 3-phosphate. Second, the mitochondrial outer membrane enzyme glycerol-3-phosphate acyltransferase esterifies an acyl-group to the sn-1 position of sn-glycerol 3-phosphate to form 1-acyl-sn-glycerol 3-phosphate (lysophosphatidic acid or LPA). Third, the enzyme 1-acyl-sn-glycerol-3-phosphate acyltransferase converts LPA into phosphatidic acid (PA or 1,2-diacyl-sn-glycerol 3-phosphate) by esterifying an acyl-group to the sn-2 position of the glycerol backbone. PA is then transferred to the inner mitochondrial membrane to continue cardiolipin synthesis. Fourth, magnesium-dependent phosphatidate cytidylyltransferase catalyzes the conversion of PA into CDP-diacylglycerol. Fifth, CDP-diacylglycerol--glycerol-3-phosphate 3-phosphatidyltransferase synthesizes phosphatidylglycerophosphate (PGP). Sixth, phosphatidylglycerophosphatase and protein-tyrosine phosphatase dephosphorylates PGP to form phosphatidylglycerol (PG). Last, cardiolipin synthase catalyzes the synthesis of cardiolipin by transferring a phosphatidyl group from a second CDP-diacylglycerol to PG. It requires a divalent metal cation cofactor. Newly synthesized cardiolipins undergo remodeling, a process carried out by the enzyme tafazzin. A mutated tafazzin gene disrupts this post-synthetic remodeling and causes Barth syndrome (BTHS), an X-linked human disease (PMID: 16973164). BTHS patients seem to lack acyl specificity and consequently, many potential cardiolipin species can exist (PMID: 16226238).

References:
PMID 16678169, PMID 21173190, PMID 22409430, PMID 18238778, PMID 16460752, PMID 24549054, PMID 7772607, PMID 14702039, PMID 17974005